One carbon pool by folate in an organism or community that the file does not name
Subsystem of SRR9206322.asm1 (Gibbons-Lab/2021_microbiome_course_data), a genome-scale metabolic model of an organism or community that the file does not name. It holds 3 reactions and 4 genes.
The model file names no subsystems; reactions are grouped by the subsystem or pathway that their identifiers have in BiGG, VMH, KEGG or MetaCyc, so a group may be only a fragment of its pathway.

1. Dihydrofolate reductase (NAD+), EC 1.5.1.3
   7,8-Dihydrofolate + H+ + Nicotinamide adenine dinucleotide - reduced => Nicotinamide adenine dinucleotide + 5,6,7,8-Tetrahydrofolate  (cytosol)
   Genes: k141_84_85
   KEGG R00936; MetaNetX MNXR97402

2. Glycine cleavage complex, EC 2.1.2.10
   S Aminomethyldihydrolipoylprotein CH6NS2X + 5,6,7,8-Tetrahydrofolate => Dihydrolipolprotein H2S2X + 5,10-Methylenetetrahydrofolate + Ammonium  (cytosol)
   Genes: k141_62_12 or (k141_44_90 and k141_62_12)
   KEGG R04125; MetaNetX MNXR100068

3. FGFT_1
   N1-(5-Phospho-D-ribosyl)glycinamide + H2O + 5,10-Methenyltetrahydrofolate => N2-Formyl-N1-(5-phospho-D-ribosyl)glycinamide + 2 H+ + 5,6,7,8-Tetrahydrofolate  (cytosol)
   Genes: k141_77_151

Genes: k141_84_85, k141_77_151, k141_62_12, k141_44_90